Glycerophospholipid metabolism in Homo sapiens
Subsystem of blankName (saracardoso/Metabolic_Models), a genome-scale metabolic model of Homo sapiens. It holds 94 reactions and 109 genes.

- ATP + glycerol → ADP + H+ + sn-glycerol-3-phosphate in the mitochondria. MAR00448 (EC 2.7.1.30), encoded by GK5 or GK2 or GK or GK3. PMID 6316940.
- sn-glycerol-3-phosphate + acyl-CoA pool → CoA + 1-acylglycerol-3P pool in the mitochondria. MAR00579 (EC 2.3.1.15), encoded by GPAM or GPAT3 or GPAT4 or GPAT2. PMID 12573444, 17170135, 17389595.
- 1-acylglycerol-3P pool + acyl-CoA pool → CoA + phosphatidate-CL pool in the mitochondria. MAR00580 (EC 2.3.1.51), encoded by ABHD5 or AGPAT4 or MBOAT2 or AGPAT5 or AGPAT3 or AGPAT2 or MBOAT1 or LCLAT1 or AGPAT1. PMID 16620771.
- CTP + H+ + phosphatidate-CL pool → CDP-diacylglycerol-CL pool + PPi in the mitochondria. MAR00581 (EC 2.7.7.41), encoded by CDS2 or CDS1. PMID 1330695, 9115637.
- CDP-diacylglycerol-CL pool + sn-glycerol-3-phosphate → CMP + H+ + PGP-CL pool in the mitochondria. MAR00582 (EC 2.7.8.5), encoded by PGS1. PMID 10799718, 12531542, 566612.
- H2O + PGP-CL pool → PG-CL pool + Pi in the mitochondria. MAR00584 (EC 3.1.3.27), no gene assigned. PMID 10799718, 12531542, 566612. Closed in the default model.
- CDP-diacylglycerol-CL pool + PG-CL pool → CL pool + CMP + H+ in the mitochondria. MAR00586 (EC 2.7.8.-), encoded by CRLS1. PMID 10799718, 12531542, 1550861, 566612, 7833797.
- DHAP + H+ + NADH → NAD+ + sn-glycerol-3-phosphate in the peroxisome. MAR00481 (EC 1.1.1.8), encoded by GPD1L or GPD1. PMID 17045662, 7772607. Closed in the default model.
- 1-acylglycerol-3P pool + acyl-CoA pool → CoA + phosphatidate-LD-PC pool in the cytosol. MAR00589 (EC 2.3.1.51), encoded by ABHD5 or AGPAT4 or MBOAT2 or AGPAT5 or AGPAT3 or AGPAT2 or MBOAT1 or LCLAT1 or AGPAT1. PMID 16620771. Closed in the default model.
- H2O + phosphatidate-LD-PC pool → 1,2-diacylglycerol-LD-PC pool + Pi in the cytosol. MAR00597 (EC 3.1.3.4), encoded by PLPP1 or LPIN2 or PLPPR2 or PLPPR4 or PLPPR3 or LPIN3 or LPIN1 or PLPP2 or PLPP5 or PLPP3 or PLPP4. PMID 8403799, 9370313. Closed in the default model.
- 1,2-diacylglycerol-LD-PC pool + CDP-choline → CMP + H+ + PC-LD pool in the cytosol. MAR00625 (EC 2.7.8.2), encoded by CHPT1 or CEPT1. PMID 3029085, 6295501.
- PC-LD pool + serine → choline + PS-LD pool in the cytosol. MAR00623 (EC 2.7.8.29), encoded by PTDSS1. PMID 10718344, 10600531.
- ATP + choline → ADP + H+ + phosphocholine in the cytosol. MAR00636 (EC 2.7.1.32), encoded by CHKB or CHKA. PMID 11964179, 1618328, 199433, 9370318.
- CTP + H+ + phosphocholine → CDP-choline + PPi in the cytosol. MAR00638 (EC 2.7.7.15), encoded by PCYT1B or PCYT1A. PMID 10480912, 2557076, 8385107, 9593753.
- 1,2-diacylglycerol-bile-PC pool + CDP-choline → bile-PC pool + CMP + H+ in the cytosol. MAR00468 (EC 2.7.8.2), encoded by CHPT1 or CEPT1. PMID 3029085, 6295501.
- H2O + phosphocholine → choline + Pi in the cytosol. MAR08424 (EC 3.1.3.75), encoded by PHOSPHO1. Closed in the default model.
- acetyl-CoA + choline → acetylcholine + CoA in the cytosol. MAR00640 (EC 2.3.1.6), encoded by CHAT. Closed in the default model.
- acetylcholine + H2O → acetate + choline + H+ in the cytosol. MAR00641 (EC 3.1.1.7, 3.1.1.8), encoded by ACHE or BCHE. Closed in the default model.
- H+ + PS-LD pool → CO2 + PE-LD pool in the cytosol. MAR00627 (EC 4.1.1.65), encoded by PISD.
- PE-LD pool + serine → ethanolamine + PS-LD pool in the cytosol. MAR00622 (EC 2.7.8.29), encoded by PTDSS2. PMID 15052332.
- ethanolamine → acetaldehyde + H+ + NH3 in the cytosol. MAR00647 (EC 4.3.1.7), no gene assigned. Closed in the default model.
- ATP + ethanolamine → ADP + ethanolamine-phosphate + H+ in the cytosol. MAR00648 (EC 2.7.1.82), encoded by CHKB or CHKA or ETNK1 or ETNK2. PMID 216713, 9370318. Closed in the default model.
- ethanolamine-phosphate + H2O → ethanolamine + Pi in the cytosol. MAR00649 (EC 3.1.3.75), encoded by PHOSPHO1. PMID 14983068. Closed in the default model.
- CTP + ethanolamine-phosphate + H+ → CDP-ethanolamine + PPi in the cytosol. MAR00651 (EC 2.7.7.14), encoded by PCYT2. PMID 8385107.
- 1,2-diacylglycerol-LD-PE pool + CDP-ethanolamine → CMP + H+ + PE-LD pool in the cytosol. MAR00614 (EC 2.7.8.1), encoded by CEPT1 or SELENOI. PMID 17132865.
- H2O + PE-LD pool → ethanolamine + H+ + phosphatidate-LD-PE pool in the cytosol. MAR00642 (EC 3.1.4.4), encoded by PLD1 or PLD3 or PLD2 or PLD4. PMID 1869526. Closed in the default model.
- H2O + phosphatidate-LD-PE pool → 1,2-diacylglycerol-LD-PE pool + Pi in the cytosol. MAR00598 (EC 3.1.3.4), encoded by PLPP1 or LPIN2 or PLPPR2 or PLPPR4 or PLPPR3 or LPIN3 or LPIN1 or PLPP2 or PLPP5 or PLPP3 or PLPP4. PMID 8403799, 9370313.
- H2O + PE-LD pool → 1-acyl-PE pool + H+ + fatty acid pool in the cytosol. MAR00643 (EC 3.1.1.4), encoded by PLA2G10 or PLA2G3 or PLA2G4C or PLA2G4A or PLA2G2D or PLA2G12A or PLA2G5 or PLA2G12B or PLA2G2F or PLA2G4D or PLB1 or PLA2G4F or JMJD7-PLA2G4B or PLA2G1B or PLAAT3 or PLA2G6 or PLA2G2C or PLA2G4E or PLA2G2A or PLA2G2E or PLA2G4B.
- 1-acyl-PE pool + acyl-CoA pool → CoA + PE-LD pool in the cytosol. MAR00644 (EC 2.3.1.23), encoded by LPCAT2 or LPCAT3 or LPCAT1 or LPCAT4. Closed in the default model.
- PE-LD pool + SAM → H+ + PE-NME-LD pool + SAH in the cytosol. MAR00653 (EC 2.1.1.17), encoded by PEMT.
- PE-NME-LD pool + SAM → H+ + PPE-NME2-LD pool + SAH in the cytosol. MAR00654 (EC 2.1.1.17), encoded by PEMT. PMID 12431977.
- PPE-NME2-LD pool + SAM → H+ + PC-LD pool + SAH in the cytosol. MAR00657 (EC 2.1.1.17), encoded by PEMT. PMID 12431977.
- H2O + PC-LD pool → choline + H+ + phosphatidate-LD-PC pool in the cytosol. MAR00629 (EC 3.1.4.4), encoded by PLD1 or PLD3 or PLD2 or PLD4 or PLD6. PMID 10425394, 10818442, 1869526. Closed in the default model.
- H2O + PC-LD pool → 2-lysolecithin pool + H+ + fatty acid pool in the cytosol. MAR00630 (EC 3.1.1.4), encoded by PLA2G10 or PLA2G3 or PLA2G4C or PLA2G4A or PLA2G2D or PLA2G12A or PLA2G5 or PLA2G12B or PLA2G2F or PLA2G4D or PLB1 or PLA2G4F or JMJD7-PLA2G4B or PLA2G1B or PLAAT3 or PLA2G6 or PLA2G2C or PLA2G4E or PLA2G2A or PLA2G2E or PLA2G4B. PMID 11275266, 14744027, 7356635. Closed in the default model.
- 2-lysolecithin pool + acyl-CoA pool → CoA + PC-LD pool in the cytosol. MAR00632 (EC 2.3.1.23), encoded by LPCAT2 or LPCAT3 or LPCAT1 or LPCAT4. Closed in the default model.
- cholesterol + PC-LD pool → 2-lysolecithin pool + cholesterol-ester pool in the cytosol. MAR00634 (EC 2.3.1.43), encoded by LCAT. PMID 4335615, 4340992, 9829992. Closed in the default model.
- 2-lysolecithin pool + H2O → H+ + sn-glycerol-3-PC + fatty acid pool in the cytosol. MAR00633 (EC 3.1.1.5), encoded by LYPLA2 or PNPLA6 or PLA2G15 or LGALS13 or CLC or PLA2G4A or LYPLA1 or PNPLA7 or PNPLA8 or PLB1 or ASPG or CLCF1.
- H2O + sn-glycerol-3-PC → choline + H+ + sn-glycerol-3-phosphate in the cytosol. MAR00635 (EC 3.1.4.2), encoded by GPCPD1.
- sn-glycerol-3-phosphate [cytosol] + ubiquinone [mitochondria] → DHAP [cytosol] + ubiquinol [mitochondria]. MAR00483 (EC 1.1.5.3), encoded by GPD2. PMID 11955283, 2115809, 2923620, 3338458, 340460, 8401296, 8549872, 8579375, 9171333, 9244403, 9559543.
- DHAP + H+ + NADPH → NADP+ + sn-glycerol-3-phosphate in the cytosol. MAR00478 (EC 1.1.1.94), encoded by GPD1. PMID 16460752. Closed in the default model.
- FAD + sn-glycerol-3-phosphate → DHAP + FADH2 in the cytosol. MAR00482 (EC 1.1.5.3), encoded by GPD2.
- DHAP + H+ + NADH → NAD+ + sn-glycerol-3-phosphate in the cytosol. MAR00479 (EC 1.1.1.8), encoded by GPD1L or GPD1. PMID 17045662, 7772607. Closed in the default model.
- sn-glycerol-3-phosphate + CDP-diacylglycerol-CL pool → CMP + H+ + PGP-CL pool in the cytosol. Phosphatidyl-CMP: Glycerophosphate Phosphatidyltransferase (EC 2.7.8.11), encoded by PGS1. PMID 10799718. Closed in the default model.
- H2O + PGP-CL pool → Pi + PG-CL pool in the cytosol. Phosphatidylglycerol Phosphate Phosphatase (Homo Sapiens) (EC 3.1.3.27), encoded by PTPMT1. PMID 10799718.
- PG-CL pool + CDP-diacylglycerol-CL pool → CL pool + CMP + H+ in the cytosol. Cardiolipin Synthase (Homo Sapiens) (EC 2.3.1.21), encoded by CRLS1. PMID 10799718.
- H2O + sn-glycerol-3-PC → glycerol + H+ + phosphocholine in the cytosol. MAR09805 (EC 3.1.4.38), encoded by ENPP6. Closed in the default model.
- ATP + glycerol → ADP + H+ + sn-glycerol-3-phosphate in the cytosol. MAR00450 (EC 2.7.1.30), encoded by GK5 or GK2 or GK or GK3. PMID 15845384, 6316940.
- H2O + sn-glycerol-3-PC → choline + H+ + Glycerol 2-Phosphate in the cytosol. Glycerophosphocholine Phosphodiesterase (EC 3.1.4.2), encoded by GPCPD1. PMID 182119, 3829393.
- alkyl-glycerone-3-phosphate + 2 H+ + NADPH + fatty acid pool → 2-acyl-1-alkyl-sn-glycero-3-phosphate + H2O + NADP+ in the cytosol. MAR07597, no gene assigned.
- 1-acyl-PE pool + H2O → H+ + sn-glycerol-3-PE + fatty acid pool in the cytosol. MAR00645 (EC 3.1.1.5), encoded by LYPLA2 or PNPLA6 or PLA2G15 or LGALS13 or CLC or PLA2G4A or LYPLA1 or PNPLA7 or PNPLA8 or PLB1 or ASPG or CLCF1.
- H2O + sn-glycerol-3-PE → ethanolamine + H+ + sn-glycerol-3-phosphate in the cytosol. MAR00646 (EC 3.1.4.2), encoded by GPCPD1.
- 1,2-diacylglycerol-LD-PS pool + CDP-ethanolamine → CMP + H+ + PE-PS-LD pool in the cytosol. MAR00615 (EC 2.7.8.1), encoded by CEPT1 or SELENOI. PMID 17132865.
- CO2 + PE-PS-LD pool → H+ + PS-LD pool in the cytosol. MAR00616 (EC 4.1.1.65), encoded by PISD. PMID 15052332, 6859873, 9211308.
- H2O + PS-LD pool → H+ + phosphatidate-LD-PS pool + serine in the cytosol. MAR00660 (EC 3.1.4.4), encoded by PLD1 or PLD3 or PLD2 or PLD4. PMID 11182251.
- H2O + phosphatidate-LD-PS pool → 1,2-diacylglycerol-LD-PS pool + Pi in the cytosol. MAR00599 (EC 3.1.3.4), encoded by PLPP1 or LPIN2 or PLPPR2 or PLPPR4 or PLPPR3 or LPIN3 or LPIN1 or PLPP2 or PLPP5 or PLPP3 or PLPP4. PMID 8403799, 9370313.
- ethanolamine-phosphate + SAM → H+ + N-methylethanolamine-phosphate + SAH in the cytosol. MAR04627 (EC 2.1.1.103), encoded by CYP27A1. PMID 2403362. Closed in the default model.
- N-methylethanolamine-phosphate + SAM → 2 H+ + phosphodimethylethanolamine + SAH in the cytosol. MAR04838 (EC 2.1.1.103), encoded by CYP27A1. PMID 2403362. Closed in the default model.
- phosphodimethylethanolamine + SAM → phosphocholine + SAH in the cytosol. MAR04839 (EC 2.1.1.103), encoded by CYP27A1. PMID 2403362. Closed in the default model.
- 1-acylglycerol-3P pool + acyl-CoA pool → CoA + phosphatidate-LD-PE pool in the cytosol. MAR00590 (EC 2.3.1.51), encoded by ABHD5 or AGPAT4 or MBOAT2 or AGPAT5 or AGPAT3 or AGPAT2 or MBOAT1 or LCLAT1 or AGPAT1. PMID 16620771. Closed in the default model.
- 1-acylglycerol-3P pool + acyl-CoA pool → CoA + phosphatidate-LD-PS pool in the cytosol. MAR00591 (EC 2.3.1.51), encoded by ABHD5 or AGPAT4 or MBOAT2 or AGPAT5 or AGPAT3 or AGPAT2 or MBOAT1 or LCLAT1 or AGPAT1. PMID 16620771. Closed in the default model.
- 1-acylglycerol-3P pool + acyl-CoA pool → CoA + phosphatidate-LD-PI pool in the cytosol. MAR00592 (EC 2.3.1.51), encoded by ABHD5 or AGPAT4 or MBOAT2 or AGPAT5 or AGPAT3 or AGPAT2 or MBOAT1 or LCLAT1 or AGPAT1. PMID 16620771. Closed in the default model.
- H2O + phosphatidate-LD-PI pool → 1,2-diacylglycerol-LD-PI pool + Pi in the cytosol. MAR00600 (EC 3.1.3.4), encoded by PLPP1 or LPIN2 or PLPPR2 or PLPPR4 or PLPPR3 or LPIN3 or LPIN1 or PLPP2 or PLPP5 or PLPP3 or PLPP4. PMID 8403799, 9370313. Closed in the default model.
- CDP-diacylglycerol-LD-PI pool + PPi ⇌ CTP + H+ + phosphatidate-LD-PI pool in the cytosol. MAR00607 (EC 2.7.7.41), encoded by CDS2 or CDS1. PMID 1330695, 9370329.
- CTP + H+ + phosphatidate-LD-PI pool → CDP-diacylglycerol-LD-PI pool + PPi in the cytosol. Phosphatidate Cytidylyltransferase (EC 2.7.7.41), encoded by CDS2 or CDS1.
- CDP-diacylglycerol-LD-PI pool + inositol → CMP + H+ + PI pool in the cytosol. MAR00610 (EC 2.7.8.11), encoded by CDIPT. PMID 9370331.
- 1-acylglycerol-3P pool + acyl-CoA pool → CoA + phosphatidate-LD-SM pool in the cytosol. MAR00593 (EC 2.3.1.51), encoded by ABHD5 or AGPAT4 or MBOAT2 or AGPAT5 or AGPAT3 or AGPAT2 or MBOAT1 or LCLAT1 or AGPAT1. PMID 16620771. Closed in the default model.
- H2O + phosphatidate-LD-SM pool → 1,2-diacylglycerol-LD-SM pool + Pi in the cytosol. MAR00601 (EC 3.1.3.4), encoded by PLPP1 or LPIN2 or PLPPR2 or PLPPR4 or PLPPR3 or LPIN3 or LPIN1 or PLPP2 or PLPP5 or PLPP3 or PLPP4. PMID 8403799, 9370313. Closed in the default model.
- 1-acylglycerol-3P-bile-PC pool + acyl-CoA-bile-PC pool → CoA + phosphatidate-bile-PC pool in the cytosol. MAR00594 (EC 2.3.1.51), encoded by ABHD5 or AGPAT4 or MBOAT2 or AGPAT5 or AGPAT3 or AGPAT2 or MBOAT1 or LCLAT1 or AGPAT1. PMID 16620771.
- H2O + phosphatidate-bile-PC pool → 1,2-diacylglycerol-bile-PC pool + Pi in the cytosol. MAR00602 (EC 3.1.3.4), encoded by PLPP1 or LPIN2 or PLPPR2 or PLPPR4 or PLPPR3 or LPIN3 or LPIN1 or PLPP2 or PLPP5 or PLPP3 or PLPP4. PMID 15258914, 17463059.
- CDP-diacylglycerol-LD-PI pool + inositol → CMP + H+ + PI pool in the endoplasmic reticulum. MAR00613 (EC 2.7.8.11), encoded by CDIPT. PMID 9370331.
- NADP+ + 1-acylglycerol-3P pool ⇌ acylglycerone-phosphate + H+ + NADPH in the cytosol. MAR07591 (EC 1.1.1.2), encoded by AKR1A1. PMID 7669785.
- acylglycerone-phosphate + Hydroxy Alkyl Chain → alkyl-glycerone-3-phosphate + H+ + fatty acid pool in the peroxisome. MAR07594 (EC 2.5.1.26), encoded by AGPS.
- 2-acetyl-1-alkyl-sn-glycero-3-phosphocholine + H2O → 1-organyl-2-lyso-sn-glycero-3-phosphocholine + acetate + H+ in the extracellular. MAR07612 (EC 3.1.1.47), encoded by PLA2G7. Closed in the default model.
- ATP + glycerone → ADP + DHAP + H+ in the extracellular. MAR07755 (EC 2.7.1.29), encoded by TKFC. Closed in the default model.
- acetylcholine + CoA → acetyl-CoA + choline in the nucleus. MAR08362 (EC 2.3.1.6), encoded by CHAT. Closed in the default model.
- acetylcholine + H2O → acetate + choline + H+ in the extracellular. MAR08421 (EC 3.1.1.7, 3.1.1.8), encoded by ACHE or BCHE. Closed in the default model.
- 2-acetyl-1-alkyl-sn-glycero-3-phosphocholine + H2O → 1-alkyl-2-lysoglycerol-3-phosphocholine + acetate + H+ in the extracellular. MAR08519 (EC 3.1.1.47), encoded by PLA2G7. Closed in the default model.
- 1-radyl-2-acyl-sn-glycero-3-phosphocholine + H2O → 1-alkyl-2-lysoglycerol-3-phosphocholine + H+ + fatty acid pool in the cytosol. MAR08522, no gene assigned.
- 1-alkyl-2-lysoglycerol-3-phosphocholine + acetyl-CoA → 2-acetyl-1-alkyl-sn-glycero-3-phosphocholine + CoA in the cytosol. MAR08521, encoded by LPCAT2 or LPCAT1 or LPCAT4. Closed in the default model.
- 2-acetyl-1-alkyl-sn-glycero-3-phosphocholine + H2O → 1-organyl-2-lyso-sn-glycero-3-phosphocholine + acetate + H+ in the cytosol. MAR07611 (EC 3.1.1.47), encoded by PAFAH1B1 or PAFAH1B3 or PAFAH2 or ASPG or PAFAH1B2. Closed in the default model.
- 1-organyl-2-lyso-sn-glycero-3-phosphocholine + acetyl-CoA → 2-acetyl-1-alkyl-sn-glycero-3-phosphocholine + CoA in the cytosol. MAR07613 (EC 2.3.1.67), encoded by LPCAT2 or LPCAT1. Closed in the default model.
- 2-acetyl-1-alkyl-sn-glycero-3-phosphocholine + H2O → 1-alkyl-2-lysoglycerol-3-phosphocholine + acetate + H+ in the cytosol. MAR08518 (EC 3.1.1.47), encoded by PAFAH1B1 or PAFAH1B3 or PAFAH2 or ASPG or PAFAH1B2. Closed in the default model.
- 1-alkyl-2-lysoglycerol-3-phosphocholine + H2O → choline + H+ + 1-Alkyl-Sn-Glycerol 3-Phosphate in the cytosol. RE3378C (EC 1.14.14.1), no gene assigned. Closed in the default model.
- acetyl-CoA + 1-Alkyl-Sn-Glycerol 3-Phosphate ⇌ CoA + 1-Alkyl-2-Acetyl-Sn-Glycerol 3-Phosphate in the cytosol. RE3039C, no gene assigned.
- H2O + 1-Alkyl-2-Acetyl-Sn-Glycerol 3-Phosphate ⇌ 1-alkyl-2-acetyl-sn-glycerol + Pi in the cytosol. Alkylacetylglycerophosphatase (EC 3.1.3.59), no gene assigned. PMID 8786821.
- H2O + PC-LD pool → choline + H+ + phosphatidate-LD-PC pool in the Golgi apparatus. MAR08523 (EC 3.1.4.4), encoded by PLD1 or PLD3 or PLD2 or PLD4. Closed in the default model.
- CTP + H+ + phosphatidate-LD-PI pool → PPi + CDP-diacylglycerol-LD-PI pool in the mitochondria. Phosphatidate Cytidylyltransferase (EC 2.7.7.41), encoded by CDS2 or CDS1.
- 1,2-diacylglycerol-LD-TAG pool + ATP → ADP + H+ + phosphatidate-LD-TAG pool in the nucleus. Diacylglycerol Phosphate Kinase (Homo Sapiens) (EC 2.7.1.107), encoded by DGKZ or DGKI. Closed in the default model.
- PE-LD pool + 3 SAM → 3 H+ + PC-LD pool + 3 SAH in the endoplasmic reticulum. Phosphatidylethanolamine N-Methyltransferase (EC 2.1.1.17), encoded by PEMT. PMID 9989271.
- H2O + PC-LD pool → choline + H+ + phosphatidate-LD-PC pool in the endoplasmic reticulum. MAR08525 (EC 3.1.4.4), encoded by PLD1 or PLD3 or PLD2 or PLD4. Closed in the default model.
- H+ + PS-LD pool → CO2 + PE-LD pool in the mitochondria. Phosphatidylserine Decarboxylase (EC 4.1.1.65), encoded by PISD. PMID 15052331, 9370338.
- PE-LD pool + 3 SAM → 3 H+ + 3 SAH + PC-LD pool in the mitochondria. Phosphatidylethanolamine N-Methyltransferase (EC 2.1.1.17), encoded by PEMT. PMID 9989271.
- H2O + PC-LD pool → choline + H+ + phosphatidate-LD-PC pool in the mitochondria. Choline Phosphatase (EC 3.1.4.4), encoded by PLD1. PMID 11481335, 8530346. Closed in the default model.
- alkyl-glycerone-3-phosphate + H+ + NADPH → NADP+ + 1-Alkyl-Sn-Glycerol 3-Phosphate in the cytosol. Alcohol Dehydrogenase (NADP+) (EC 1.1.1.2), encoded by AKR1A1. PMID 3615425.

Genes: GK5, GK2, GK, GK3, CHPT1, CEPT1, GPD1, GPD1L, GPD2, GPAM, GPAT3, GPAT4, GPAT2, ABHD5, AGPAT4, MBOAT2, AGPAT5, AGPAT3, AGPAT2, MBOAT1, LCLAT1, AGPAT1, CDS2, CDS1, PGS1, CRLS1, PLPP1, LPIN2, PLPPR2, PLPPR4, PLPPR3, LPIN3, LPIN1, PLPP2, PLPP5, PLPP3, PLPP4, CDIPT, SELENOI, PISD, PTDSS2, PTDSS1, PLD1, PLD3, PLD2, PLD4, PLD6, PLA2G10, PLA2G3, PLA2G4C, PLA2G4A, PLA2G2D, PLA2G12A, PLA2G5, PLA2G12B, PLA2G2F, PLA2G4D, PLB1, PLA2G4F, JMJD7-PLA2G4B, PLA2G1B, PLAAT3, PLA2G6, PLA2G2C, PLA2G4E, PLA2G2A, PLA2G2E, PLA2G4B, LPCAT2, LPCAT3, LPCAT1, LPCAT4, LYPLA2, PNPLA6, PLA2G15, LGALS13, CLC, LYPLA1, PNPLA7, PNPLA8, ASPG, CLCF1, LCAT, GPCPD1, CHKB, CHKA, PCYT1B, PCYT1A, CHAT, ACHE, BCHE, ETNK1, ETNK2, PHOSPHO1, PCYT2, PEMT, CYP27A1, AKR1A1, AGPS, PAFAH1B1, PAFAH1B3, PAFAH2, PAFAH1B2, PLA2G7, TKFC, ENPP6, DGKZ, DGKI, PTPMT1